# Cardiolipin Biosynthesis CL(a-13:0/a-13:0/a-25:0/a-21:0)[rac] (SMP0588856)

Organism: Rattus norvegicus
Category: Metabolite Pathway / Metabolic
Propagated by homology from SMP0356250

## Description
Cardiolipin (CL) is an important component of the inner mitochondrial membrane where it constitutes about 20% of the total lipid composition. It is essential for the optimal function of numerous enzymes that are involved in mitochondrial energy metabolism (Wikipedia). Cardiolipin biosynthesis occurs mainly in the mitochondria, but there also exists an alternative synthesis route for CDP-diacylglycerol that takes place in the endoplasmic reticulum. This second route may supplement this pathway. All membrane-localized enzymes are coloured dark green in the image. First, dihydroxyacetone phosphate (or glycerone phosphate) from glycolysis is used by the cytosolic enzyme glycerol-3-phosphate dehydrogenase [NAD(+)] to synthesize sn-glycerol 3-phosphate. Second, the mitochondrial outer membrane enzyme glycerol-3-phosphate acyltransferase esterifies an acyl-group to the sn-1 position of sn-glycerol 3-phosphate to form 1-acyl-sn-glycerol 3-phosphate (lysophosphatidic acid or LPA). Third, the enzyme 1-acyl-sn-glycerol-3-phosphate acyltransferase converts LPA into phosphatidic acid (PA or 1,2-diacyl-sn-glycerol 3-phosphate) by esterifying an acyl-group to the sn-2 position of the glycerol backbone. PA is then transferred to the inner mitochondrial membrane to continue cardiolipin synthesis. Fourth, magnesium-dependent phosphatidate cytidylyltransferase catalyzes the conversion of PA into CDP-diacylglycerol. Fifth, CDP-diacylglycerol--glycerol-3-phosphate 3-phosphatidyltransferase synthesizes phosphatidylglycerophosphate (PGP). Sixth, phosphatidylglycerophosphatase and protein-tyrosine phosphatase dephosphorylates PGP to form phosphatidylglycerol (PG). Last, cardiolipin synthase catalyzes the synthesis of cardiolipin by transferring a phosphatidyl group from a second CDP-diacylglycerol to PG. It requires a divalent metal cation cofactor.

## References
PMID 15057822, PMID 22673903, PMID 15489334, PMID 15632090